Purine synthesis in Enterococcus faecium EnGen0377
Subsystem of AGORA2 Enterococcus faecium EnGen0377, a genome-scale metabolic model of Enterococcus faecium EnGen0377, version 2.01. It holds 11 reactions and 13 genes.

1. adenylsuccinate lyase, EC 4.3.2.2
   N6-(1,2-Dicarboxyethyl)-AMP <-> AMP + Fumarate  (cytosol)
   Genes: (purB [WP_002288023.1] or I577_RS11460) or (I577_RS11460 or purB [WP_002288023.1])

2. adenylosuccinate lyase, EC 4.3.2.2
   (S)-2-[5-Amino-1-(5-phospho-D-ribosyl)imidazole-4-carboxamido]succinate <-> 5-Amino-1-(5-Phospho-D-ribosyl)imidazole-4-carboxamide + Fumarate  (cytosol)
   Genes: (purB [WP_002288023.1] or I577_RS11460) or (purB [WP_002288023.1] or I577_RS11460)

3. Phosphoribosylaminoimidazolecarboxamide Formyltransferase, EC 2.1.2.3
   10-Formyltetrahydrofolate + 5-Amino-1-(5-Phospho-D-ribosyl)imidazole-4-carboxamide <-> 5-Formamido-1-(5-phospho-D-ribosyl)imidazole-4-carboxamide + 5,6,7,8-Tetrahydrofolate  (cytosol)
   Genes: 1138939.4.1522_12.peg

4. IMP Cyclohydrolase, EC 2.1.2.3, 3.5.4.10
   H2O + IMP <-> 5-Formamido-1-(5-phospho-D-ribosyl)imidazole-4-carboxamide  (cytosol)
   Genes: 1138939.4.1522_12.peg

5. Glutamine Phosphoribosyldiphosphate Amidotransferase, EC 2.4.2.14
   L-glutamine + H2O + 5-Phospho-alpha-D-ribose 1-diphosphate -> L-glutamate + Diphosphate + 5-Phospho-beta-D-ribosylamine  (cytosol)
   Genes: 1138939.4.1519.peg

6. phosphoribosylglycinamide synthetase, EC 6.3.4.13
   ATP + Glycine + 5-Phospho-beta-D-ribosylamine -> ADP + N1-(5-Phospho-D-ribosyl)glycinamide + H+ + phosphate  (cytosol)
   Genes: 1138939.4.1523.peg

7. phosphoribosylglycinamide formyltransferase, irreversible, EC 2.1.2.2
   10-Formyltetrahydrofolate + N1-(5-Phospho-D-ribosyl)glycinamide -> N2-Formyl-N1-(5-phospho-D-ribosyl)glycinamide + H+ + 5,6,7,8-Tetrahydrofolate  (cytosol)
   Genes: 1138939.4.1521_3.peg

8. Phosphoribosylformylglycinamidine Synthase, EC 6.3.5.3
   ATP + N2-Formyl-N1-(5-phospho-D-ribosyl)glycinamide + L-glutamine + H2O -> ADP + 2-(Formamido)-N1-(5-phospho-D-ribosyl)acetamidine + L-glutamate + H+ + phosphate  (cytosol)
   Genes: 1138939.4.1516_7.peg or 1138939.4.1517_6.peg or 1138939.4.1518_5.peg

9. phosphoribosylaminoimidazole synthase, EC 6.3.3.1
   ATP + 2-(Formamido)-N1-(5-phospho-D-ribosyl)acetamidine -> ADP + 5-amino-1-(5-phospho-D-ribosyl)imidazole + 2 H+ + phosphate  (cytosol)
   Genes: 1138939.4.1520_8.peg

10. Phosphoribosylaminoimidazole carboxylase, EC 4.1.1.21
   5-amino-1-(5-phospho-D-ribosyl)imidazole + ATP + Bicarbonate -> 5-amino-1-(5-phospho-D-ribosyl)imidazole-4-carboxylate + ADP + H+ + phosphate  (cytosol)
   Genes: 1138939.4.1511_22.peg or 1138939.4.1512_9.peg

11. phosphoribosylaminoimidazolesuccinocarboxamide synthase, EC 6.3.2.6
   5-amino-1-(5-phospho-D-ribosyl)imidazole-4-carboxylate + L-aspartate + ATP -> (S)-2-[5-Amino-1-(5-phospho-D-ribosyl)imidazole-4-carboxamido]succinate + ADP + H+ + phosphate  (cytosol)
   Genes: 1138939.4.1515_10.peg